. (ModelSEED/MicrobiomeNotebooks): Histidine metabolism
Organism: Slackia heliotrinireducens DSM 20476
11 reactions and 12 genes.
The model file names no subsystems; reactions are grouped by the subsystem or pathway that their identifiers have in BiGG, VMH, KEGG or MetaCyc, so a group may be only a fragment of its pathway.

1. 5-Amino-2-oxopentanoate:2-oxoglutarate aminotransferase (rxn02320_c0), EC 2.6.1.9
   2-Oxoglutarate + L-histidinol-phosphate ⇌ L-Glutamate + imidazole acetol-phosphate  (cytosol)
   Genes: LHPBBO_09185 and LHPBBO_04240

2. 1-(5-phospho-D-ribosyl)-ATP:diphosphate phospho-alpha-D-ribosyl-transferase (rxn00789_c0), EC 2.4.2.17
   ATP + PRPP → PPi + H+ + Phosphoribosyl-ATP  (cytosol)
   Genes: LHPBBO_04230 or LHPBBO_04230 or LHPBBO_04230

3. Phosphoribosyl-ATP pyrophosphohydrolase (rxn02834_c0), EC 3.6.1.31
   H2O + Phosphoribosyl-ATP → PPi + 2 H+ + Phosphoribosyl-AMP  (cytosol)

4. 1-(5-phospho-D-ribosyl)-AMP 1,6-hydrolase (rxn02835_c0), EC 3.5.4.19
   H2O + Phosphoribosyl-AMP ⇌ phosphoribosylformiminoaicar-phosphate  (cytosol)
   Genes: LHPBBO_04265

5. N-(5'-Phospho-D-ribosylformimino)-5-amino-1- (5''-phospho-D-ribosyl)-4-imidazolecarboxamide ketol-isomerase (rxn03175_c0), EC 5.3.1.16
   H+ + phosphoribosylformiminoaicar-phosphate ⇌ phosphoribulosylformimino-AICAR-phosphate  (cytosol)
   Genes: LHPBBO_04255

6. Imidazole-glycerol-3-phosphate synthase (rxn03135_c0), EC 2.4.2.-, 4.1.3.-, 4.3.2.10
   L-Glutamine + phosphoribulosylformimino-AICAR-phosphate → L-Glutamate + 2 H+ + D-erythro-imidazol-glycerol-phosphate + AICAR  (cytosol)
   Genes: LHPBBO_04260 and LHPBBO_04250 and LHPBBO_04260

7. D-erythro-1-(Imidazol-4-yl)glycerol 3-phosphate hydro-lyase (rxn02473_c0), EC 4.2.1.19
   D-erythro-imidazol-glycerol-phosphate → H2O + imidazole acetol-phosphate  (cytosol)
   Genes: LHPBBO_04245

8. L-Histidinol-phosphate phosphohydrolase (rxn02160_c0), EC 3.1.3.15
   H2O + L-histidinol-phosphate → Phosphate + L-Histidinol  (cytosol)
   Genes: LHPBBO_04270

9. L-Histidinol:NAD+ oxidoreductase (rxn02159_c0), EC 1.1.1.23
   NAD + L-Histidinol ⇌ NADH + H+ + L-Histidinal  (cytosol)
   Genes: LHPBBO_04235

10. L-Histidinal:NAD+ oxidoreductase (rxn00863_c0), EC 1.1.1.23
   H2O + NAD + L-Histidinal → NADH + 2 H+ + L-Histidine  (cytosol)
   Genes: LHPBBO_04235

11. Imidazole acetaldehyde:NAD+ oxidoreductase (rxn02853_c0), EC 1.2.1.3
   H2O + NAD + Imidazole acetaldehyde → NADH + 2 H+ + 4-Imidazoleacetate  (cytosol)
   Genes: LHPBBO_09075 or LHPBBO_14000

Genes: LHPBBO_09185, LHPBBO_04240, LHPBBO_04230, LHPBBO_04270, LHPBBO_04235, LHPBBO_04265, LHPBBO_04255, LHPBBO_04260, LHPBBO_04250, LHPBBO_09075, LHPBBO_14000, LHPBBO_04245